One subsystem of AGORA2 Acinetobacter baumannii AB 1649 8, a genome-scale metabolic model of Acinetobacter baumannii AB 1649 8, version 2.01: 16 reactions and 14 genes.

reaction | equation | compartment | EC | gene rule | PMID
Deoxyribokinase | ATP + 2-deoxy-D-ribose → 2-deoxy-D-ribose 5-phosphate(2-) + ADP + H+ | cytosol | 2.7.1.15 | B745_RS0100215 | -
Sedoheptulose 1,7-bisphosphate D-glyceraldehyde-3-phosphate-lyase | Sedoheptulose 1,7-bisphosphate ⇌ Dihydroxyacetone phosphate + D-Erythrose 4-phosphate | cytosol | 4.1.2.13 | B745_RS0112510 | -
Transaldolase | Glyceraldehyde 3-phosphate + Sedoheptulose 7-phosphate ⇌ D-Erythrose 4-phosphate + D-Fructose 6-phosphate | cytosol | 2.2.1.2 | 1221249.3.2981_41.peg | -
Transketolase | D-Erythrose 4-phosphate + D-xylulose 5-phosphate(2-) ⇌ D-Fructose 6-phosphate + Glyceraldehyde 3-phosphate | cytosol | 2.2.1.1 | 1221249.3.2098_44.peg or 1221249.3.2099_43.peg or 1221249.3.2459_42.peg | -
2-dehydro-3-deoxy-D-gluconate-6-phosphate | 2-Dehydro-3-deoxy-D-gluconate 6-phosphate ⇌ Glyceraldehyde 3-phosphate + Pyruvate | cytosol | 4.1.2.14 | 1221249.3.224_1.peg | -
Transketolase | alpha-D-Ribose 5-phosphate + D-xylulose 5-phosphate(2-) ⇌ Glyceraldehyde 3-phosphate + Sedoheptulose 7-phosphate | cytosol | 2.2.1.1 | 1221249.3.2098_44.peg or 1221249.3.2099_43.peg or 1221249.3.2459_42.peg | -
Glucose dehydrogenase (ubiquinone-8 as acceptor), periplasmatic | D-glucose [periplasm] + H2O [periplasm] + Ubiquinone-8 [cytosol] → D-gluconate [periplasm] + H+ [periplasm] + Ubiquinol-8 [cytosol] | several | - | - | -
gluconokinase | ATP + D-gluconate → 6-Phospho-D-gluconate + ADP + H+ | cytosol | 2.7.1.12 | B745_RS0101235 | -
6-phosphogluconate dehydratase | 6-Phospho-D-gluconate → 2-Dehydro-3-deoxy-D-gluconate 6-phosphate + H2O | cytosol | 4.2.1.12 | 1221249.3.223_2.peg | -
beta-D-Glucose:quinone 1-oxoreductase (menaquinone) | beta D-glucose + Menaquinone 8 ⇌ Gluconolactone + Menaquinol 8 | cytosol | - | 1221249.3.1511_17.peg | -
beta-D-Glucose:quinone 1-oxoreductase (ubiquinone), irreversible | beta D-glucose + Ubiquinone-8 → Gluconolactone + Ubiquinol-8 | cytosol | - | 1221249.3.1511_17.peg | -
Phosphopentomutase | alpha-D-Ribose 1-phosphate ⇌ alpha-D-Ribose 5-phosphate | cytosol | 5.4.2.-, 5.4.2.2, 5.4.2.7 | - | -
Phosphoribosylpyrophosphate Synthetase | ATP + alpha-D-Ribose 5-phosphate ⇌ AMP + H+ + 5-Phospho-alpha-D-ribose 1-diphosphate | cytosol | 2.7.6.1 | B745_RS0112345 or B745_RS0110180 | -
Ribose-5-Phosphate Isomerase | alpha-D-Ribose 5-phosphate ⇌ D-ribulose 5-phosphate(2-) | cytosol | 5.3.1.6 | 1221249.3.49_39.peg | -
Ribulose 5-Phosphate 3-Epimerase | D-ribulose 5-phosphate(2-) ⇌ D-xylulose 5-phosphate(2-) | cytosol | 5.1.3.1 | B745_RS0111695 | -
Ribokinase | ATP + D-ribose → ADP + H+ + alpha-D-Ribose 5-phosphate | cytosol | 2.7.1.15 | B745_RS0100215 | -

Genes: B745_RS0100215, 1221249.3.224_1.peg, 1221249.3.223_2.peg, B745_RS0112510, B745_RS0101235, 1221249.3.1511_17.peg, B745_RS0112345, B745_RS0110180, B745_RS0111695, 1221249.3.49_39.peg, 1221249.3.2981_41.peg, 1221249.3.2098_44.peg, 1221249.3.2099_43.peg, 1221249.3.2459_42.peg

Subsystem: Pentose phosphate pathway